Genome-scale model of Yarrowia lipolytica W29 (yhong075-sketch/iyali26_gem): Glyoxylate and dicarboxylate metabolism
Organism: Yarrowia lipolytica
14 reactions and 18 genes.

1. catalase, EC 1.11.1.6
   2 hydrogen peroxide -> 2 H2O + oxygen  (cytoplasm)
   Genes: COBRAProtein227 [YALI1E40671g] or YALI1_E41251g [YALI1E41251g] or YALI1_F38629g [YALI1F38629g]

2. catalase, EC 1.11.1.6
   2 hydrogen peroxide -> oxygen + 2 H2O  (peroxisome)
   Genes: COBRAProtein227 [YALI1E40671g] or YALI1_E41251g [YALI1E41251g] or YALI1_F38629g [YALI1F38629g]

3. cis-aconitate(3-) to isocitrate, EC 4.2.1.3, 4.2.1.-
   H2O + cis-aconitate <-> isocitrate  (mitochondria)
   Genes: YALI1_D11984g [YALI1D11984g] or YALI1_E17935g [YALI1E17935g]

4. glycine cleavage system, EC 1.8.1.4, 2.1.2.10
   NAD + THF + L-glycine -> NADH + CO2 + 5,10-methylenetetrahydrofolate + ammonium  (mitochondria)
   Genes: COBRAProtein387 [YALI1E00574g] and YALI1_F04082g [YALI1F04082g] and YALI1_D26360g [YALI1D26360g] and COBRAProtein385 [YALI1A09694g]

5. isocitrate lyase, EC 4.1.3.1, 4.1.3.30
   isocitrate -> glyoxylate + succinate  (cytoplasm)
   Genes: COBRAProtein452 [YALI1C24124g] or COBRAProtein453 [YALI1F39620g]

6. malate synthase, EC 2.3.3.9
   H2O + acetyl-CoA + glyoxylate -> CoA + (S)-malate  (cytoplasm)
   Genes: YALI1_D24249g [YALI1D24249g] or YALI1_E18927g [YALI1E18927g]

7. malate dehydrogenase, cytoplasmic, EC 1.1.1.37
   NAD + (S)-malate <-> NADH + oxaloacetate  (cytoplasm)
   Genes: COBRAProtein481 [YALI1E17214g]

8. malate dehydrogenase, EC 1.1.1.37
   NAD + (S)-malate <-> NADH + oxaloacetate  (mitochondria)
   Genes: YALI1_D20676g [YALI1D20676g] or COBRAProtein481 [YALI1E17214g]

9. citrate synthase, EC 2.3.3.1, 2.3.3.16, 2.3.3.5
   H2O + acetyl-CoA + oxaloacetate -> CoA + citrate  (mitochondria)
   Genes: COBRAProtein34 [YALI1E01019g] or COBRAProtein35 [YALI1E03300g]

10. Glycolate:oxygen 2-oxidoreductase, EC 1.1.3.15
   oxygen + Glycolate + H+_p+1 -> glyoxylate + hydrogen peroxide  (cytoplasm)
   Genes: COBRAProtein1028 [YALI1D15848g]

11. Glycolate:oxygen 2-oxidoreductase, EC 1.1.3.15
   oxygen + Glycolate -> glyoxylate + Hydrogen peroxide  (peroxisome)
   Genes: COBRAProtein1028 [YALI1D15848g]

12. malate synthase, EC 2.3.3.9
   acetyl-CoA + H2O + glyoxylate -> CoA + (S)-malate  (peroxisome)
   Genes: YALI1_D24249g [YALI1D24249g] or YALI1_E18927g [YALI1E18927g]

13. malate dehydrogenase, peroxisomal, EC 1.1.1.37
   NAD + (S)-malate <-> NADH + oxaloacetate  (peroxisome)
   Genes: YALI1_D20676g [YALI1D20676g] or COBRAProtein481 [YALI1E17214g]

14. citrate synthase, peroxisomal, EC 2.3.3.1, 2.3.3.16, 2.3.3.5
   acetyl-CoA + oxaloacetate + H2O -> CoA + citrate  (peroxisome)
   Genes: COBRAProtein34 [YALI1E01019g] or COBRAProtein35 [YALI1E03300g]

Genes: COBRAProtein227, YALI1_E41251g, YALI1_F38629g, YALI1_D11984g, YALI1_E17935g, COBRAProtein34, COBRAProtein35, COBRAProtein387, YALI1_F04082g, YALI1_D26360g, COBRAProtein385, COBRAProtein452, COBRAProtein453, YALI1_D20676g, COBRAProtein481, YALI1_D24249g, YALI1_E18927g, COBRAProtein1028